TCA cycle VII (acetate-producers) in an organism or community that the file does not name
Subsystem of GCA_030296915.1 (dienerlab/2026_strain_course), a genome-scale metabolic model of an organism or community that the file does not name. It holds 22 reactions and 3 genes.

- Citrate <=> Isocitrate in the cytosol. citrate hydroxymutase (EC 4.2.1.3), encoded by AP028031_1_1618.
- NADP + Isocitrate => CO2 + NADPH + 2-Oxoglutarate in the cytosol. Isocitrate:NADP+ oxidoreductase (decarboxylating) (EC 1.1.1.42), encoded by AP028031_1_576.
- NADP + Isocitrate <=> H+ + NADPH + Oxalosuccinate in the cytosol. Isocitrate:NADP+ oxidoreductase (decarboxylating) (EC 1.1.1.42), encoded by AP028031_1_576.
- H+ + Oxalosuccinate => CO2 + 2-Oxoglutarate in the cytosol. oxalosuccinate carboxy-lyase (2-oxoglutarate-forming) (EC 1.1.1.42), encoded by AP028031_1_576.
- NADP + D-threo-Isocitric acid <=> H+ + NADPH + Oxalosuccinate in the cytosol. Isocitrate:NADP+ oxidoreductase (EC 1.1.1.42), encoded by AP028031_1_576.
- NADP + D-erythro-Isocitric acid <=> H+ + NADPH + Oxalosuccinate in the cytosol. Isocitrate:NADP+ oxidoreductase (EC 1.1.1.42), encoded by AP028031_1_576.
- Isocitrate <=> H2O + cis-Aconitate in the cytosol. isocitrate hydro-lyase (cis-aconitate-forming) (EC 4.2.1.3), encoded by AP028031_1_1618.
- Citrate <=> H2O + cis-Aconitate in the cytosol. citrate hydro-lyase (cis-aconitate-forming) (EC 4.2.1.3), encoded by AP028031_1_1618.
- D-threo-Isocitric acid <=> H2O + cis-Aconitate in the cytosol. isocitrate hydro-lyase (cis-aconitate-forming) (EC 4.2.1.3), encoded by AP028031_1_1618.
- D-erythro-Isocitric acid <=> H2O + cis-Aconitate in the cytosol. isocitrate hydro-lyase (cis-aconitate-forming) (EC 4.2.1.3), encoded by AP028031_1_1618.
- Citrate <=> D-threo-Isocitric acid in the cytosol. citrate hydroxymutase (EC 4.2.1.3), encoded by AP028031_1_1618.
- NADP + D-threo-Isocitric acid => CO2 + NADPH + 2-Oxoglutarate in the cytosol. Isocitrate:NADP+ oxidoreductase (decarboxylating) (EC 1.1.1.42), encoded by AP028031_1_576.
- Citrate <=> D-erythro-Isocitric acid in the cytosol. citrate hydroxymutase (EC 4.2.1.3), encoded by AP028031_1_1618.
- NADP + D-erythro-Isocitric acid => CO2 + NADPH + 2-Oxoglutarate in the cytosol. Isocitrate:NADP+ oxidoreductase (decarboxylating) (EC 1.1.1.42), encoded by AP028031_1_576.
- Fumarate + Menaquinol 8 => Succinate + Menaquinone 8 in the cytosol. fumarate reductase (EC 1.3.5.1), no gene assigned.
- Succinate + Ubiquinone-8 => Fumarate + Ubiquinol-8 in the cytosol. fumarate reductase complex (i.e. FRD, involved in anaerobic respiration, repressed in aerobic respiration) (EC 1.3.5.1), no gene assigned.
- Fumarate + 2-Demethylmenaquinol 8 => Succinate + 2-Demethylmenaquinone 8 in the cytosol. fumarate reductase (EC 1.3.5.1), no gene assigned.
- Succinate + Ubiquinone-6 => Fumarate + Ubiquinol-6 in the cytosol. Succinic dehydrogenase (EC 1.3.5.1), no gene assigned.
- Fumarate + Menaquinol6 => Succinate + Menaquinone6 in the cytosol. fumarate reductase (EC 1.3.5.1), no gene assigned.
- Fumarate [cytosol] + mql7 [extracellular space] <=> Succinate [cytosol] + Menaquinone 7 [extracellular space]. succinate dehydrogenase (menaquinol 7:0 proton) (EC 1.3.5.1), no gene assigned.
- Acetyl-CoA + Succinate <=> Acetate + Succinyl-CoA in the cytosol. RXN-8807 (EC 2.8.3.18), encoded by AP028031_1_1636.
- Fumarate [cytosol] + methymenaquinol 7 [extracellular space] => Succinate [cytosol] + methylmenaquinone 7 [extracellular space]. succinate dehydrogenase (methylmenaquinol 7: 0proton) (EC 1.3.5.1), no gene assigned.

Genes: AP028031_1_576, AP028031_1_1618, AP028031_1_1636